# Metabolic pathways - Streptococcus pneumoniae AP200 (serotype 11A) (part 4 of 4)
KEGG pathway snp01100
Organism: Streptococcus pneumoniae AP200 (serotype 11A) (Prokaryotes > Bacteria > Bacilli > Streptococcus)
Projected from a reference pathway through KEGG orthologs, so not all of it need apply to this organism.

[Further reactions]
Tetrahydrobiopterin <=> 7,8-Dihydrobiopterin. Tetrahydrobiopterin + NADP+ <=> 7,8-Dihydrobiopterin + NADPH + H+ (R11765, EC 1.5.1.3). Catalysed by dihydrofolate reductase: SPAP_1592.
N-Acetylneuraminate <=> N-Acetyl-D-mannosamine. N-Acetylneuraminate <=> N-Acetyl-D-mannosamine + Pyruvate (R01811, EC 4.1.3.3). Catalysed by N-acetylneuraminate lyase: SPAP_1357, SPAP_1681.
Galactosylceramide <=> GM4. Galactosylceramide + N-Acetylneuraminate <=> GM4 + H2O (R04018, EC 3.2.1.18). Catalysed by sialidase-1: SPAP_1354, SPAP_1692, SPAP_1700.
Galactosylceramide <=> Sulfatide. Sulfatide + H2O <=> Galactosylceramide + Sulfate (R04856, EC 3.1.6.1). Catalysed by arylsulfatase: SPAP_1798.
Propanoate <=> Propanoyl phosphate. ATP + Propanoate <=> ADP + Propanoyl phosphate (R01353, EC 2.7.2.1). Catalysed by acetate kinase: SPAP_2069.
D-Galactosamine 6-phosphate <=> D-Tagatose 6-phosphate. D-Galactosamine 6-phosphate + H2O <=> D-Tagatose 6-phosphate + Ammonia (R08365, EC 3.5.99.-). Catalysed by D-galactosamine 6-phosphate deaminase/isomerase: SPAP_0113.
D-Tagatose 6-phosphate <=> D-Tagatose 1,6-bisphosphate. D-Tagatose 6-phosphate + ATP <=> D-Tagatose 1,6-bisphosphate + ADP (R03236, EC 2.7.1.11, 2.7.1.144). Catalysed by 6-phosphofructokinase 1: SPAP_0925; tagatose 6-phosphate kinase: SPAP_1218.
D-Tagatose 1,6-bisphosphate <=> D-Glyceraldehyde 3-phosphate. D-Tagatose 1,6-bisphosphate <=> Glycerone phosphate + D-Glyceraldehyde 3-phosphate (R01069, EC 4.1.2.40). Catalysed by tagatose 1,6-diphosphate aldolase: SPAP_1217.
D-Tagatose 6-phosphate <=> D-Tagatose 1,6-bisphosphate. CTP + D-Tagatose 6-phosphate <=> CDP + D-Tagatose 1,6-bisphosphate (R03237, EC 2.7.1.11). Catalysed by 6-phosphofructokinase 1: SPAP_0925.
D-Tagatose 6-phosphate <=> D-Tagatose 1,6-bisphosphate. UTP + D-Tagatose 6-phosphate <=> UDP + D-Tagatose 1,6-bisphosphate (R03238, EC 2.7.1.11). Catalysed by 6-phosphofructokinase 1: SPAP_0925.
D-Tagatose 6-phosphate <=> D-Tagatose 1,6-bisphosphate. ITP + D-Tagatose 6-phosphate <=> IDP + D-Tagatose 1,6-bisphosphate (R03239, EC 2.7.1.11). Catalysed by 6-phosphofructokinase 1: SPAP_0925.
myo-Inositol 4-phosphate <=> myo-Inositol. myo-Inositol 4-phosphate + H2O <=> myo-Inositol + Orthophosphate (R01186, EC 3.1.3.25). Catalysed by myo-inositol-1(or 4)-monophosphatase: SPAP_1434.
Glycerone <=> Glycerone phosphate. Phosphoenolpyruvate + Glycerone <=> Pyruvate + Glycerone phosphate (R01012, EC 2.7.1.121). Catalysed by phosphoenolpyruvate---glycerone phosphotransferase subunit DhaM: SPAP_1042.
Glycerone <=> Glycerol. Glycerol + NAD+ <=> Glycerone + NADH + H+ (R01034, EC 1.1.1.6). Catalysed by glycerol dehydrogenase: SPAP_0302.
Agmatine <=> N-Carbamoylputrescine. Agmatine + H2O <=> N-Carbamoylputrescine + Ammonia (R01416, EC 3.5.3.12). Catalysed by agmatine deiminase: SPAP_0953.
N-Carbamoylputrescine <=> Putrescine. N-Carbamoylputrescine + H2O <=> Putrescine + CO2 + Ammonia (R01152, EC 3.5.1.53). Catalysed by N-carbamoylputrescine amidase: SPAP_0954.
Putrescine <=> N-Acetylputrescine. Acetyl-CoA + Putrescine <=> CoA + N-Acetylputrescine (R01154, EC 2.3.1.57). Catalysed by diamine N-acetyltransferase: SPAP_1179.
Agmatine <=> N1-[(S)-3-amino-3-carboxypropyl]agmatine. N1-[(S)-3-amino-3-carboxypropyl]agmatine + NADP+ + H2O <=> Agmatine + L-Aspartate 4-semialdehyde + NADPH + H+ (R13291, EC 1.5.1.55). Catalysed by carboxyaminopropylagmatine dehydrogenase: SPAP_0951.
N1-[(S)-3-amino-3-carboxypropyl]agmatine <=> N1-(3-Aminopropyl)agmatine. N1-[(S)-3-amino-3-carboxypropyl]agmatine <=> N1-(3-Aminopropyl)agmatine + CO2 (R13284, EC 4.1.1.127). Catalysed by carboxyaminopropylagmatine decarboxylase: SPAP_0952.
3,4-Dihydroxymandelaldehyde <=> 3,4-Dihydroxyphenylethyleneglycol. 3,4-Dihydroxyphenylethyleneglycol + NAD+ <=> 3,4-Dihydroxymandelaldehyde + NADH + H+ (R04880, EC 1.1.1.1). Catalysed by acetaldehyde dehydrogenase / alcohol dehydrogenase: SPAP_2052; alcohol dehydrogenase, propanol-preferring: SPAP_0332.
3'-Phosphoadenylyl sulfate <=> Adenylyl sulfate. 3'-Phosphoadenylyl sulfate + H2O <=> Adenylyl sulfate + Orthophosphate (R00508, EC 3.1.3.7). Catalysed by bifunctional oligoribonuclease and PAP phosphatase NrnA: SPAP_1325.
Lactose <=> alpha-D-Glucose + D-Galactose. Lactose + H2O <=> alpha-D-Glucose + D-Galactose (R01678, EC 3.2.1.23). Catalysed by beta-galactosidase: SPAP_0635.
Lactose <=> Lactose 6'-phosphate. Protein N(pi)-phospho-L-histidine + Lactose <=> Protein histidine + Lactose 6'-phosphate (R04393, EC 2.7.1.207). Catalysed by lactose PTS system EIIA component: SPAP_0481, SPAP_1215; lactose PTS system EIICB component: SPAP_0483, SPAP_1214.
Lactose 6'-phosphate <=> D-Galactose 6-phosphate. Lactose 6'-phosphate + H2O <=> beta-D-Glucose + D-Galactose 6-phosphate (R03256, EC 3.2.1.85). Catalysed by 6-phospho-beta-galactosidase: SPAP_0482, SPAP_1213.
D-Galactose 6-phosphate <=> D-Tagatose 6-phosphate (R03240, EC 5.3.1.26). Catalysed by galactose-6-phosphate isomerase: SPAP_1219, SPAP_1220.
Raffinose <=> Sucrose. Raffinose + H2O <=> D-Galactose + Sucrose (R01103, EC 3.2.1.22). Catalysed by alpha-galactosidase: SPAP_1896.
Raffinose <=> Melibiose. Raffinose + H2O <=> Melibiose + D-Fructose (R02410, EC 3.2.1.26). Catalysed by beta-fructofuranosidase: SPAP_1729, SPAP_1783.
Melibiose <=> D-Glucose. Melibiose + H2O <=> D-Galactose + D-Glucose (R01101, EC 3.2.1.22). Catalysed by alpha-galactosidase: SPAP_1896.
Stachyose <=> D-Gal alpha 1->6D-Gal alpha 1->6D-Glucose. Stachyose + H2O <=> D-Gal alpha 1->6D-Gal alpha 1->6D-Glucose + D-Fructose (R03635, EC 3.2.1.26). Catalysed by beta-fructofuranosidase: SPAP_1729, SPAP_1783.
D-Gal alpha 1->6D-Gal alpha 1->6D-Glucose <=> D-Galactose. D-Gal alpha 1->6D-Gal alpha 1->6D-Glucose + H2O <=> D-Galactose + Melibiose (R05549, EC 3.2.1.22). Catalysed by alpha-galactosidase: SPAP_1896.
Raffinose <=> Stachyose. Stachyose + H2O <=> Raffinose + D-Galactose (R03634, EC 3.2.1.22). Catalysed by alpha-galactosidase: SPAP_1896.
sn-Glycerol 3-phosphate <=> Glycerone phosphate. sn-Glycerol 3-phosphate + NAD+ <=> Glycerone phosphate + NADH + H+ (R00842, EC 1.1.1.94). Catalysed by glycerol-3-phosphate dehydrogenase (NAD(P)+): SPAP_2137.
sn-Glycerol 3-phosphate <=> Glycerone phosphate. sn-Glycerol 3-phosphate + NADP+ <=> Glycerone phosphate + NADPH + H+ (R00844, EC 1.1.1.94). Catalysed by glycerol-3-phosphate dehydrogenase (NAD(P)+): SPAP_2137.
sn-Glycerol 3-phosphate <=> Glycerone phosphate. sn-Glycerol 3-phosphate + Oxygen <=> Glycerone phosphate + Hydrogen peroxide (R00846, EC 1.1.3.21). Catalysed by alpha-glycerophosphate oxidase: SPAP_2229.
sn-Glycerol 3-phosphate <=> Glycerol. ATP + Glycerol <=> ADP + sn-Glycerol 3-phosphate (R00847, EC 2.7.1.30). Catalysed by glycerol kinase: SPAP_2230.
sn-Glycerol 3-phosphate <=> 1-Acyl-sn-glycerol 3-phosphate. Acyl phosphate + sn-Glycerol 3-phosphate <=> 1-Acyl-sn-glycerol 3-phosphate + Orthophosphate (R12241, EC 2.3.1.275). Catalysed by acyl phosphate:glycerol-3-phosphate acyltransferase: SPAP_0819.
1,2-Diacyl-sn-glycerol <=> 1,2-Diacyl-3-alpha-D-glucosyl-sn-glycerol. UDP-glucose + 1,2-Diacyl-sn-glycerol <=> UDP + 1,2-Diacyl-3-alpha-D-glucosyl-sn-glycerol (R10850, EC 2.4.1.337). Catalysed by 1,2-diacylglycerol 3-alpha-glucosyltransferase: SPAP_1117.
N-Acetyl-D-glucosamine 6-phosphate <=> D-Glucosamine 6-phosphate. N-Acetyl-D-glucosamine 6-phosphate + H2O <=> D-Glucosamine 6-phosphate + Acetate (R02059, EC 3.5.1.25). Catalysed by N-acetylglucosamine-6-phosphate deacetylase: SPAP_2082.
N-Acetyl-D-glucosamine 6-phosphate <=> N-Acetyl-D-mannosamine 6-phosphate (R02087, EC 5.1.3.9). Catalysed by N-acylglucosamine-6-phosphate 2-epimerase: SPAP_1358, SPAP_1690.
Lactosylceramide <=> Globotriaosylceramide. H2O + Globotriaosylceramide <=> D-Galactose + Lactosylceramide (R05961, EC 3.2.1.22). Catalysed by alpha-galactosidase: SPAP_1896.
Globotriaosylceramide <=> Globoside. H2O + Globoside <=> N-Acetyl-D-galactosamine + Globotriaosylceramide (R05963, EC 3.2.1.52). Catalysed by hexosaminidase: SPAP_0106, SPAP_2191.
GM3 <=> GM2. GM2 + H2O <=> GM3 + N-Acetyl-D-galactosamine (R06004, EC 3.2.1.52). Catalysed by hexosaminidase: SPAP_0106, SPAP_2191.
CDP-diacylglycerol <=> Phosphatidylglycerophosphate. CDP-diacylglycerol + sn-Glycerol 3-phosphate <=> CMP + Phosphatidylglycerophosphate (R01801, EC 2.7.8.5). Catalysed by CDP-diacylglycerol---glycerol-3-phosphate 3-phosphatidyltransferase: SPAP_2265.
Phosphatidylglycerophosphate <=> Phosphatidylglycerol. Phosphatidylglycerophosphate + H2O <=> Phosphatidylglycerol + Orthophosphate (R02029, EC 3.1.3.27). Catalysed by phosphatidylglycerophosphatase: SPAP_1756.
Cardiolipin <=> Phosphatidylglycerol. 2 Phosphatidylglycerol <=> Cardiolipin + Glycerol (R07390, EC 2.7.8.-). Catalysed by cardiolipin synthase A/B: SPAP_0248.
D-Glucose 6-phosphate <=> D-Glucose. ATP + D-Glucose <=> ADP + D-Glucose 6-phosphate (R00299, EC 2.7.1.2). Catalysed by glucokinase: SPAP_0657.
D-Glucose 6-phosphate <=> D-Fructose 6-phosphate (R00771, EC 5.3.1.9). Catalysed by glucose-6-phosphate isomerase: SPAP_2117.
Lactosylceramide <=> Glucosylceramide. Lactosylceramide + H2O <=> Glucosylceramide + D-Galactose (R03355, EC 3.2.1.23). Catalysed by beta-galactosidase: SPAP_0635.
Lactosylceramide sulfate <=> Gangliotriaosylceramide-II3 sulfate. Gangliotriaosylceramide-II3 sulfate + H2O <=> Lactosylceramide sulfate + N-Acetyl-D-galactosamine (R12963, EC 3.2.1.52). Catalysed by hexosaminidase: SPAP_0106, SPAP_2191.
Cys-Gly <=> Glycine + L-Cysteine. Cys-Gly + H2O <=> L-Cysteine + Glycine (R00899, EC 3.4.11.2). Catalysed by aminopeptidase N: SPAP_0773.
R-S-Cysteinylglycine <=> S-Substituted L-cysteine. R-S-Cysteinylglycine + H2O <=> S-Substituted L-cysteine + Glycine (R04951, EC 3.4.11.2). Catalysed by aminopeptidase N: SPAP_0773.
Glutathione disulfide <=> Glutathione. 2 Glutathione + NADP+ <=> Glutathione disulfide + NADPH + H+ (R00115, EC 1.8.1.7). Catalysed by glutathione reductase (NADPH): SPAP_0759.
Glutathione disulfide <=> Glutathione. Hydrogen peroxide + 2 Glutathione <=> Glutathione disulfide + 2 H2O (R00274, EC 1.11.1.9). Catalysed by glutathione peroxidase: SPAP_0346.
L-Fucose <=> L-Fuculose (R03163, EC 5.3.1.25, 5.3.1.3). Catalysed by L-fucose/D-arabinose isomerase: SPAP_2207.
L-Fuculose 1-phosphate <=> Glycerone phosphate. L-Fuculose 1-phosphate <=> Glycerone phosphate + (S)-Lactaldehyde (R02262, EC 4.1.2.17). Catalysed by L-fuculose-phosphate aldolase: SPAP_2215.
4-Hydroxy-2-oxoglutarate <=> Glyoxylate. 4-Hydroxy-2-oxoglutarate <=> Pyruvate + Glyoxylate (R00470, EC 4.1.3.42). Catalysed by 2-dehydro-3-deoxyphosphogluconate aldolase / (4S)-4-hydroxy-2-oxoglutarate aldolase: SPAP_0349.
L-Asparagine <=> L-Aspartate. ATP + L-Aspartate + Ammonia <=> AMP + Diphosphate + L-Asparagine (R00483, EC 6.3.1.1). Catalysed by aspartate--ammonia ligase: SPAP_1982.
L-Asparagine <=> L-Aspartate. L-Asparagine + H2O <=> L-Aspartate + Ammonia (R00485, EC 3.5.1.1). Catalysed by L-asparaginase: SPAP_2010.
ITP <=> IMP. ITP + H2O <=> IMP + Diphosphate (R00720, EC 3.6.1.66). Catalysed by XTP/dITP diphosphohydrolase: SPAP_1874.
ITP <=> IDP. ATP + IDP <=> ADP + ITP (R00722, EC 2.7.4.6). Catalysed by nucleoside-diphosphate kinase: SPAP_1969.
Ethanol <=> Acetaldehyde. Ethanol + NAD+ <=> Acetaldehyde + NADH + H+ (R00754, EC 1.1.1.1). Catalysed by acetaldehyde dehydrogenase / alcohol dehydrogenase: SPAP_2052; alcohol dehydrogenase, propanol-preferring: SPAP_0332.
ADP-ribose <=> D-Ribose 5-phosphate. ADP-ribose + H2O <=> AMP + D-Ribose 5-phosphate (R01054, EC 3.6.1.13, 3.6.1.-). Catalysed by ADP-ribose diphosphatase: SPAP_1025.
Butanal <=> Butanoyl-CoA. Butanal + CoA + NAD+ <=> Butanoyl-CoA + NADH + H+ (R01172, EC 1.2.1.10). Catalysed by acetaldehyde dehydrogenase / alcohol dehydrogenase: SPAP_2052.
O-Acetyl-L-homoserine <=> L-Homocysteine. O-Acetyl-L-homoserine + Hydrogen sulfide <=> L-Homocysteine + Acetate (R01287, EC 2.5.1.49). Catalysed by O-acetylhomoserine (thiol)-lyase: SPAP_1241.
L-Asparagine <=> 2-Oxosuccinamate. L-Asparagine + 2-Oxo acid <=> 2-Oxosuccinamate + L-Amino acid (R01346, EC 2.6.1.14). Catalysed by asparagine---oxo-acid transaminase: SPAP_1566.
Deoxycytidine <=> dCMP. dCMP + H2O <=> Deoxycytidine + Orthophosphate (R01664, EC 3.1.3.-). Catalysed by pyrimidine 5'-nucleotidase: SPAP_1043.
(R)-S-Lactoylglutathione <=> (R)-Lactate. (R)-S-Lactoylglutathione + H2O <=> Glutathione + (R)-Lactate (R01736, EC 3.1.2.6). Catalysed by hydroxyacylglutathione hydrolase: SPAP_1654.
O-Acetyl-L-homoserine <=> L-Homoserine. Acetyl-CoA + L-Homoserine <=> CoA + O-Acetyl-L-homoserine (R01776, EC 2.3.1.31). Catalysed by homoserine O-succinyltransferase/O-acetyltransferase: SPAP_1597.
O-Acetyl-L-homoserine <=> L-Homocysteine. O-Acetyl-L-homoserine + Thiosulfate + Thioredoxin + H+ <=> L-Homocysteine + Sulfite + Thioredoxin disulfide + Acetate (R02026). Catalysed by cystathionine gamma-synthase: SPAP_1547; O-acetylhomoserine (thiol)-lyase: SPAP_1241.
(S)-Lactaldehyde <=> Methylglyoxal. (S)-Lactaldehyde + NAD+ <=> Methylglyoxal + NADH + H+ (R10715, EC 1.1.1.6). Catalysed by glycerol dehydrogenase: SPAP_0302.
Nicotinamide-beta-riboside <=> Nicotinamide. Nicotinamide-beta-riboside + Orthophosphate <=> Nicotinamide + alpha-D-Ribose 1-phosphate (R02294, EC 2.4.2.1). Catalysed by purine-nucleoside phosphorylase: SPAP_0799; purine-nucleoside phosphorylase: SPAP_0803.
Nicotinamide D-ribonucleotide <=> NAD+. ATP + Nicotinamide D-ribonucleotide <=> Diphosphate + NAD+ (R00137, EC 2.7.7.18). Catalysed by nicotinate-nucleotide adenylyltransferase: SPAP_1753.
L-Rhamnulose <=> L-Rhamnulose 1-phosphate. ATP + L-Rhamnulose <=> ADP + L-Rhamnulose 1-phosphate (R03014, EC 2.7.1.5). Catalysed by rhamnulokinase: SPAP_2216.
Deoxycytidine <=> Deoxyuridine. Deoxycytidine + H2O <=> Deoxyuridine + Ammonia (R02485, EC 3.5.4.5). Catalysed by cytidine deaminase: SPAP_0811.
Deoxyuridine <=> dUMP. ATP + Deoxyuridine <=> ADP + dUMP (R02099, EC 2.7.1.21). Catalysed by thymidine kinase: SPAP_1180.
Deoxyuridine <=> dUMP. dUMP + H2O <=> Deoxyuridine + Orthophosphate (R02102, EC 3.1.3.-). Catalysed by pyrimidine 5'-nucleotidase: SPAP_1043.
Deoxyuridine <=> Uracil. Deoxyuridine + Orthophosphate <=> Uracil + 2-Deoxy-D-ribose 1-phosphate (R02484, EC 2.4.2.2, 2.4.2.1). Catalysed by pyrimidine-nucleoside phosphorylase: SPAP_0809; purine-nucleoside phosphorylase: SPAP_0799; purine-nucleoside phosphorylase: SPAP_0803.
(R)-S-Lactoylglutathione <=> Methylglyoxal. (R)-S-Lactoylglutathione <=> Glutathione + Methylglyoxal (R02530, EC 4.4.1.5). Catalysed by lactoylglutathione lyase: SPAP_0994.
beta-D-Fructose 6-phosphate <=> alpha-D-Glucose 6-phosphate. alpha-D-Glucose 6-phosphate <=> beta-D-Fructose 6-phosphate (R02740, EC 5.3.1.9). Catalysed by glucose-6-phosphate isomerase: SPAP_2117.
2-Deoxy-D-ribose 1-phosphate <=> 2-Deoxy-D-ribose 5-phosphate (R02749, EC 5.4.2.7). Catalysed by phosphopentomutase: SPAP_0797.
2-Deoxy-D-ribose 5-phosphate <=> D-Glyceraldehyde 3-phosphate. 2-Deoxy-D-ribose 5-phosphate <=> D-Glyceraldehyde 3-phosphate + Acetaldehyde (R01066, EC 4.1.2.4). Catalysed by deoxyribose-phosphate aldolase: SPAP_0810.
3-Oxoacyl-[acyl-carrier protein] <=> (3R)-3-Hydroxyacyl-[acyl-carrier protein]. (3R)-3-Hydroxyacyl-[acyl-carrier protein] + NADP+ <=> 3-Oxoacyl-[acyl-carrier protein] + NADPH + H+ (R02767, EC 1.1.1.100). Catalysed by 3-oxoacyl-[acyl-carrier protein] reductase: SPAP_0439, SPAP_0769.
(3R)-3-Hydroxyacyl-[acyl-carrier protein] <=> trans-2,3-Dehydroacyl-[acyl-carrier protein]. (3R)-3-Hydroxyacyl-[acyl-carrier protein] <=> trans-2,3-Dehydroacyl-[acyl-carrier protein] + H2O (R10208, EC 4.2.1.59). Catalysed by 3-hydroxyacyl-[acyl-carrier-protein] dehydratase: SPAP_0442.
UDP-N-acetylmuramoyl-L-alanine <=> UDP-N-acetylmuramoyl-L-alanyl-D-glutamate. ATP + UDP-N-acetylmuramoyl-L-alanine + D-Glutamate <=> ADP + Orthophosphate + UDP-N-acetylmuramoyl-L-alanyl-D-glutamate (R02783, EC 6.3.2.9). Catalysed by UDP-N-acetylmuramoylalanine--D-glutamate ligase: SPAP_0675.
UDP-N-acetylmuramoyl-L-alanyl-D-glutamate <=> UDP-N-acetylmuramoyl-L-alanyl-gamma-D-glutamyl-L-lysine. ATP + UDP-N-acetylmuramoyl-L-alanyl-D-glutamate + L-Lysine <=> ADP + Orthophosphate + UDP-N-acetylmuramoyl-L-alanyl-gamma-D-glutamyl-L-lysine (R02786, EC 6.3.2.7). Catalysed by UDP-N-acetylmuramoyl-L-alanyl-D-glutamate-L-lysine ligase: SPAP_1552.
UDP-N-acetylmuramoyl-L-alanyl-gamma-D-glutamyl-L-lysine <=> UDPMurNAc(oyl-L-Ala-D-gamma-Glu-L-Lys-D-Ala-D-Ala). ATP + UDP-N-acetylmuramoyl-L-alanyl-gamma-D-glutamyl-L-lysine + D-Alanyl-D-alanine <=> ADP + Orthophosphate + UDPMurNAc(oyl-L-Ala-D-gamma-Glu-L-Lys-D-Ala-D-Ala) (R04573, EC 6.3.2.10). Catalysed by UDP-N-acetylmuramoyl-tripeptide--D-alanyl-D-alanine ligase: SPAP_1675.
UDPMurNAc(oyl-L-Ala-D-gamma-Glu-L-Lys-D-Ala-D-Ala) <=> MurAc(oyl-L-Ala-D-gamma-Glu-L-Lys-D-Ala-D-Ala)-diphospho-undecaprenol. UDPMurNAc(oyl-L-Ala-D-gamma-Glu-L-Lys-D-Ala-D-Ala) + di-trans,poly-cis-Undecaprenyl phosphate <=> UMP + MurAc(oyl-L-Ala-D-gamma-Glu-L-Lys-D-Ala-D-Ala)-diphospho-undecaprenol (R05629, EC 2.7.8.13). Catalysed by phospho-N-acetylmuramoyl-pentapeptide-transferase: SPAP_0368.
MurAc(oyl-L-Ala-D-gamma-Glu-L-Lys-D-Ala-D-Ala)-diphospho-undecaprenol <=> Undecaprenyl-diphospho-N-acetylmuramoyl-(N-acetylglucosamine)-L-alanyl-gamma-D-glutamyl-L-lysyl-D-alanyl-D-alanine. MurAc(oyl-L-Ala-D-gamma-Glu-L-Lys-D-Ala-D-Ala)-diphospho-undecaprenol + UDP-N-acetyl-alpha-D-glucosamine <=> Undecaprenyl-diphospho-N-acetylmuramoyl-(N-acetylglucosamine)-L-alanyl-gamma-D-glutamyl-L-lysyl-D-alanyl-D-alanine + UDP (R05662, EC 2.4.1.227). Catalysed by UDP-N-acetylglucosamine--N-acetylmuramyl-(pentapeptide) pyrophosphoryl-undecaprenol N-acetylglucosamine transferase: SPAP_0676.
Undecaprenyl-diphospho-N-acetylmuramoyl-(N-acetylglucosamine)-L-alanyl-gamma-D-glutamyl-L-lysyl-D-alanyl-D-alanine <=> Undecaprenyl-diphospho-N-acetylmuramoyl-(N-acetylglucosamine)-L-alanyl-D-isoglutaminyl-L-lysyl-D-alanyl-D-alanine. ATP + Undecaprenyl-diphospho-N-acetylmuramoyl-(N-acetylglucosamine)-L-alanyl-gamma-D-glutamyl-L-lysyl-D-alanyl-D-alanine + Ammonia <=> ADP + Orthophosphate + Undecaprenyl-diphospho-N-acetylmuramoyl-(N-acetylglucosamine)-L-alanyl-D-isoglutaminyl-L-lysyl-D-alanyl-D-alanine (R05030, EC 6.3.5.13). Catalysed by lipid II isoglutaminyl synthase (glutamine-hydrolysing): SPAP_1611; lipid II isoglutaminyl synthase (glutamine-hydrolysing): SPAP_1610.
Undecaprenyl-diphospho-N-acetylmuramoyl-(N-acetylglucosamine)-L-alanyl-gamma-D-glutamyl-L-lysyl-D-alanyl-D-alanine <=> Undecaprenyl-diphospho-N-acetylmuramoyl-(N-acetylglucosamine)-L-alanyl-gamma-D-glutamyl-L-lysyl-(L-alanyl)-D-alanyl-D-alanine. L-Alanyl-tRNA + Undecaprenyl-diphospho-N-acetylmuramoyl-(N-acetylglucosamine)-L-alanyl-gamma-D-glutamyl-L-lysyl-D-alanyl-D-alanine <=> tRNA(Ala) + Undecaprenyl-diphospho-N-acetylmuramoyl-(N-acetylglucosamine)-L-alanyl-gamma-D-glutamyl-L-lysyl-(L-alanyl)-D-alanyl-D-alanine (R08779, EC 2.3.2.10). Catalysed by serine/alanine adding enzyme: SPAP_0601.
Undecaprenyl-diphospho-N-acetylmuramoyl-(N-acetylglucosamine)-L-alanyl-gamma-D-glutamyl-L-lysyl-(L-alanyl)-D-alanyl-D-alanine <=> Undecaprenyl-diphospho-N-acetylmuramoyl-(N-acetylglucosamine)-L-alanyl-gamma-D-glutamyl-L-lysyl-(L-alanyl-L-alanyl)-D-alanyl-D-alanine. L-Alanyl-tRNA + Undecaprenyl-diphospho-N-acetylmuramoyl-(N-acetylglucosamine)-L-alanyl-gamma-D-glutamyl-L-lysyl-(L-alanyl)-D-alanyl-D-alanine <=> tRNA(Ala) + Undecaprenyl-diphospho-N-acetylmuramoyl-(N-acetylglucosamine)-L-alanyl-gamma-D-glutamyl-L-lysyl-(L-alanyl-L-alanyl)-D-alanyl-D-alanine (R08780, EC 2.3.2.-). Catalysed by alanine adding enzyme: SPAP_0602.
XTP <=> Xanthosine 5'-phosphate. XTP + H2O <=> Xanthosine 5'-phosphate + Diphosphate (R02720, EC 3.6.1.66). Catalysed by XTP/dITP diphosphohydrolase: SPAP_1874.
Pantetheine <=> Pantetheine 4'-phosphate. ATP + Pantetheine <=> ADP + Pantetheine 4'-phosphate (R02971, EC 2.7.1.33). Catalysed by type I pantothenate kinase: SPAP_0806.
3-Mercaptolactate <=> Mercaptopyruvate. 3-Mercaptolactate + NAD+ <=> Mercaptopyruvate + NADH + H+ (R03104, EC 1.1.1.27). Catalysed by L-lactate dehydrogenase: SPAP_1246.
UDP-N-acetylmuramoyl-L-alanine <=> UDP-N-acetylmuramate. ATP + UDP-N-acetylmuramate + L-Alanine <=> ADP + Orthophosphate + UDP-N-acetylmuramoyl-L-alanine (R03193, EC 6.3.2.8). Catalysed by UDP-N-acetylmuramate--alanine ligase: SPAP_1543.
O-Acetyl-L-homoserine <=> L-Cystathionine. O-Acetyl-L-homoserine + L-Cysteine <=> L-Cystathionine + Acetate (R03217, EC 2.5.1.48). Catalysed by cystathionine gamma-synthase: SPAP_1547.
Carbamate <=> Carbamoyl phosphate. ATP + Carbamate <=> ADP + Carbamoyl phosphate (R01395, EC 2.7.2.2, 6.3.5.5). Catalysed by carbamate kinase: SPAP_2199; carbamoyl-phosphate synthase large subunit: SPAP_1300; carbamoyl-phosphate synthase small subunit: SPAP_1301.
L-Selenocysteine <=> L-Alanine + Hydrogen selenide. L-Selenocysteine + Reduced acceptor <=> Hydrogen selenide + L-Alanine + Acceptor (R03599, EC 4.4.1.16). Catalysed by cysteine desulfurase / selenocysteine lyase: SPAP_0840.
Glutaminyl-tRNA <=> L-Glutamyl-tRNA(Gln). Glutaminyl-tRNA + L-Glutamate + Orthophosphate + ADP <=> L-Glutamyl-tRNA(Gln) + L-Glutamine + ATP + H2O (R03905, EC 6.3.5.7). Catalysed by aspartyl-tRNA(Asn)/glutamyl-tRNA(Gln) amidotransferase subunit A: SPAP_0452; aspartyl-tRNA(Asn)/glutamyl-tRNA(Gln) amidotransferase subunit B: SPAP_0451; aspartyl-tRNA(Asn)/glutamyl-tRNA(Gln) amidotransferase subunit C: SPAP_0453.
L-Glutamyl-tRNA(Gln) <=> L-Glutamate. ATP + L-Glutamate + tRNA(Gln) <=> AMP + Diphosphate + L-Glutamyl-tRNA(Gln) (R03651, EC 6.1.1.24). Catalysed by nondiscriminating glutamyl-tRNA synthetase: SPAP_2116.
Globoside <=> alpha-D-Galactosyl-(1->4)-beta-D-galactosyl-(1->4)-beta-D-glucosyl-(1<->1)-ceramide. alpha-D-Galactosyl-(1->4)-beta-D-galactosyl-(1->4)-beta-D-glucosyl-(1<->1)-ceramide + N-Acetyl-D-galactosamine <=> Globoside + H2O (R04184, EC 3.2.1.52). Catalysed by hexosaminidase: SPAP_0106, SPAP_2191.
alpha-D-Galactosyl-(1->4)-beta-D-galactosyl-(1->4)-beta-D-glucosyl-(1<->1)-ceramide <=> Lactosylceramide. alpha-D-Galactosyl-(1->4)-beta-D-galactosyl-(1->4)-beta-D-glucosyl-(1<->1)-ceramide + H2O <=> D-Galactose + Lactosylceramide (R03618, EC 3.2.1.22). Catalysed by alpha-galactosidase: SPAP_1896.
N-Acetyl-D-galactosaminyl-(N-acetylneuraminyl)-D-galactosyl-D-glucosylceramide <=> GM3. N-Acetyl-D-galactosaminyl-(N-acetylneuraminyl)-D-galactosyl-D-glucosylceramide + H2O <=> GM3 + N-Acetyl-D-galactosamine (R04586, EC 3.2.1.52). Catalysed by hexosaminidase: SPAP_0106, SPAP_2191.
GM3 <=> Lactosylceramide. Lactosylceramide + N-Acetylneuraminate <=> GM3 + H2O (R03491, EC 3.2.1.18). Catalysed by sialidase-1: SPAP_1354, SPAP_1692, SPAP_1700.
L-Selenocysteine <=> L-Selenocystathionine. O-Phosphorylhomoserine + L-Selenocysteine <=> L-Selenocystathionine + Orthophosphate (R04944, EC 2.5.1.48). Catalysed by cystathionine gamma-synthase: SPAP_1547.
L-Selenocystathionine <=> Selenohomocysteine. L-Selenocystathionine + H2O <=> Selenohomocysteine + Ammonia + Pyruvate (R04941, EC 4.4.1.13). Catalysed by cysteine-S-conjugate beta-lyase: SPAP_1546.
Selenohomocysteine <=> L-Selenomethionine. Selenohomocysteine + 5-Methyltetrahydropteroyltri-L-glutamate <=> L-Selenomethionine + Tetrahydropteroyltri-L-glutamate (R09365, EC 2.1.1.14). Catalysed by 5-methyltetrahydropteroyltriglutamate--homocysteine methyltransferase: SPAP_0577.
L-Selenomethionine <=> Selenomethionyl-tRNA(Met). ATP + L-Selenomethionine + tRNA(Met) <=> AMP + Diphosphate + Selenomethionyl-tRNA(Met) (R04773, EC 6.1.1.10). Catalysed by methionyl-tRNA synthetase: SPAP_0763.
L-Selenocysteine <=> L-Selenocystathionine. O-Succinyl-L-homoserine + L-Selenocysteine <=> L-Selenocystathionine + Succinate (R04946, EC 2.5.1.48). Catalysed by cystathionine gamma-synthase: SPAP_1547.
GA2 <=> Lactosylceramide. GA2 + H2O <=> Lactosylceramide + N-Acetyl-D-galactosamine (R03492, EC 3.2.1.52). Catalysed by hexosaminidase: SPAP_0106, SPAP_2191.
trans-3-Chloroallyl aldehyde <=> trans-3-Chloro-2-propene-1-ol. trans-3-Chloro-2-propene-1-ol + NAD+ <=> trans-3-Chloroallyl aldehyde + NADH + H+ (R05233, EC 1.1.1.1). Catalysed by acetaldehyde dehydrogenase / alcohol dehydrogenase: SPAP_2052; alcohol dehydrogenase, propanol-preferring: SPAP_0332.
cis-3-Chloroallyl aldehyde <=> cis-3-Chloro-2-propene-1-ol. cis-3-Chloro-2-propene-1-ol + NAD+ <=> cis-3-Chloroallyl aldehyde + NADH + H+ (R05234, EC 1.1.1.1). Catalysed by acetaldehyde dehydrogenase / alcohol dehydrogenase: SPAP_2052; alcohol dehydrogenase, propanol-preferring: SPAP_0332.
4-Chlorocatechol <=> 5-Chloro-2-hydroxymuconic semialdehyde. 4-Chlorocatechol + Oxygen <=> 5-Chloro-2-hydroxymuconic semialdehyde (R05406, EC 1.13.11.2). Catalysed by catechol 2,3-dioxygenase: SPAP_0118.
(R)-Lipoate <=> Lipoyl-AMP. ATP + (R)-Lipoate <=> Diphosphate + Lipoyl-AMP (R07770, EC 6.3.1.20). Catalysed by lipoate---protein ligase: SPAP_1054.
N-Acetyl-D-galactosamine <=> N-Acetyl-D-galactosamine 6-phosphate. N-Acetyl-D-galactosamine + Protein N(pi)-phospho-L-histidine <=> N-Acetyl-D-galactosamine 6-phosphate + Protein histidine (R08366, EC 2.7.1.-). Catalysed by N-acetylgalactosamine PTS system EIIA component: SPAP_0353; N-acetylgalactosamine PTS system EIIB component: SPAP_0355; N-acetylgalactosamine PTS system EIIC component: SPAP_0356; N-acetylgalactosamine PTS system EIID component: SPAP_0357.
D-Galactosamine <=> D-Galactosamine 6-phosphate. D-Galactosamine + Protein N(pi)-phospho-L-histidine <=> D-Galactosamine 6-phosphate + Protein histidine (R08367, EC 2.7.1.-). Catalysed by N-acetylgalactosamine PTS system EIIA component: SPAP_0353.
Maltose 6'-phosphate <=> Maltose. Maltose 6'-phosphate + H2O <=> Maltose + Orthophosphate (R10486, EC 3.1.3.90). Catalysed by maltose 6'-phosphate phosphatase: SPAP_0734.
Propan-2-ol <=> Acetone. Propan-2-ol + NAD+ <=> Acetone + NADH + H+ (R10703, EC 1.1.1.-). Catalysed by alcohol dehydrogenase: SPAP_2081.
Propane-1,2-diol <=> Hydroxyacetone. Propane-1,2-diol + NAD+ <=> Hydroxyacetone + NADH + H+ (R10717, EC 1.1.1.6). Catalysed by glycerol dehydrogenase: SPAP_0302.
L-Allothreonine <=> L-2-Amino-3-oxobutanoic acid. L-Allothreonine + NADP+ <=> L-2-Amino-3-oxobutanoic acid + NADPH + H+ (R10851, EC 1.1.1.381). Catalysed by 3-hydroxy acid dehydrogenase / malonic semialdehyde reductase: SPAP_1930.
(S)-2-Aminobutanoate <=> 2-Oxobutanoate. (S)-2-Aminobutanoate + 2-Oxoglutarate <=> 2-Oxobutanoate + L-Glutamate (R10991, EC 2.6.1.42). Catalysed by branched-chain amino acid aminotransferase: SPAP_0824.
(R)-Lipoate <=> Enzyme N6-(lipoyl)lysine. ATP + (R)-Lipoate + [Lipoyl-carrier protein]-L-lysine <=> Protein N6-(lipoyl)lysine + AMP + Diphosphate (R11143, EC 6.3.1.20). Catalysed by lipoate---protein ligase: SPAP_1054.
Acyl-[acyl-carrier protein] <=> Acyl phosphate. Acyl-[acyl-carrier protein] + Orthophosphate <=> Acyl phosphate + Acyl-carrier protein (R12240, EC 2.3.1.274). Catalysed by phosphate acyltransferase: SPAP_0088.
(R)-Lipoate <=> Lipoylprotein. ATP + (R)-Lipoate + Glycine cleavage system H <=> Lipoylprotein + AMP + Diphosphate (R12433, EC 6.3.1.20). Catalysed by lipoate---protein ligase: SPAP_1054.
Dihydrolipoate <=> Dihydrolipoyl-AMP. ATP + Dihydrolipoate <=> Dihydrolipoyl-AMP + Diphosphate (R12434). Catalysed by lipoate---protein ligase: SPAP_1054.
Acyl-[acyl-carrier protein] + Malonyl-[acyl-carrier protein] <=> 3-Oxoacyl-[acyl-carrier protein] + CO2 + Acyl-carrier protein (R02768, EC 2.3.1.179). Catalysed by 3-oxoacyl-[acyl-carrier-protein] synthase II: SPAP_0440.

[Other genes on the map]
SPAP_1678: Cell division protein FtsI/penicillin-binding protein 2 [K00687]
SPAP_1351: hypothetical protein [K02107]
SPAP_1535: F0F1-type ATP synthase, subunit a [K02108]
SPAP_1534: F0F1-type ATP synthase, subunit b [K02109]
SPAP_1536: F0F1-type ATP synthase, subunit c/Archaeal/vacuolar-type H+-ATPase, subunit K [K02110]
SPAP_1532: F0F1-type ATP synthase, alpha subunit [K02111; EC 7.1.2.2, 7.2.2.1]
SPAP_1530: F0F1-type ATP synthase, beta subunit [K02112; EC 7.1.2.2, 7.2.2.1]
SPAP_1533: F0F1-type ATP synthase, delta subunit [K02113]
SPAP_1529: F0F1-type ATP synthase, epsilon subunit [K02114]
SPAP_1531: F0F1-type ATP synthase, gamma subunit [K02115]
SPAP_1345: Archaeal/vacuolar-type H+-ATPase subunit [K02117; EC 7.1.2.2, 7.2.2.1]
SPAP_1344: Archaeal/vacuolar-type H+-ATPase subunit [K02118]
SPAP_1347: Archaeal/vacuolar-type H+-ATPase subunit [K02119]
SPAP_1343: Archaeal/vacuolar-type H+-ATPase subunit [K02120]
SPAP_1348: hypothetical protein [K02121]
SPAP_1346: Archaeal/vacuolar-type H+-ATPase subunit F [K02122]
SPAP_1350: Archaeal/vacuolar-type H+-ATPase subunit I [K02123]
SPAP_1349: F0F1-type ATP synthase, subunit c/Archaeal/vacuolar-type H+-ATPase, subunit K [K02124]
SPAP_2214: Fucose dissimilation pathway protein FucU [K02431; EC 5.1.3.29]
SPAP_1446: 6-phosphogluconolactonase/Glucosamine-6-phosphate isomerase/deaminase [K02564; EC 3.5.99.6]
SPAP_2144: Membrane carboxypeptidase (penicillin-binding protein) [K03693]
SPAP_0393: Membrane carboxypeptidase (penicillin-binding protein) [K05366; EC 2.4.99.28, 3.4.16.4]
SPAP_0843: D-alanyl-D-alanine carboxypeptidase [K07258; EC 3.4.16.4]
SPAP_0615: D-alanyl-D-alanine carboxypeptidase [K07260; EC 3.4.17.14]
SPAP_2038: Membrane carboxypeptidase (penicillin-binding protein) [K12555; EC 2.4.99.28, 3.4.16.4]
SPAP_0367: Cell division protein FtsI/penicillin-binding protein 2 [K12556]

[Modules complete in this genome]
Valine/isoleucine biosynthesis, pyruvate => valine / 2-oxobutanoate => isoleucine (M00019)
Cysteine biosynthesis, serine => cysteine (M00021)
Tryptophan biosynthesis, chorismate => tryptophan (M00023)
Riboflavin biosynthesis, plants and bacteria, GTP => riboflavin/FMN/FAD (M00125)
C10-C20 isoprenoid biosynthesis, bacteria (M00364)
De novo purine biosynthesis, PRPP + glutamine => IMP (M00048)
Adenine ribonucleotide biosynthesis, IMP => ADP,ATP (M00049)
Guanine ribonucleotide biosynthesis, IMP => GDP,GTP (M00050)
Pyrimidine ribonucleotide biosynthesis, UMP => UDP/UTP,CDP/CTP (M00052)
Deoxyribonucleotide biosynthesis, ADP/GDP/CDP/UDP => dATP/dGTP/dCTP/dUTP (M00053)
C1-unit interconversion, prokaryotes (M00140)
Glycolysis, core module involving three-carbon compounds (M00002)
PRPP biosynthesis, ribose-5P => PRPP (M00005)
Pentose phosphate pathway, oxidative phase, glucose-6P => ribulose-5P (M00006)
Glycolysis (Embden-Meyerhof pathway), glucose => pyruvate (M00001)
Proline biosynthesis, glutamate => proline (M00015)
Methionine biosynthesis, aspartate => homoserine => methionine (M00017)
Threonine biosynthesis, aspartate => homoserine => threonine (M00018)
Coenzyme A biosynthesis, pantothenate => CoA (M00120)
UDP-Glc biosynthesis, Glc => UDP-Glc (M00549)
Ascorbate degradation, ascorbate => D-xylulose-5P (M00550)
Galactose degradation, Leloir pathway, galactose => alpha-D-glucose-1P (M00632)
UDP-Gal biosynthesis, Gal => UDP-Gal (M00554)
Isoleucine biosynthesis, threonine => 2-oxobutanoate => isoleucine (M00570)
F-type ATPase, prokaryotes and chloroplasts (M00157)
V/A-type ATPase, prokaryotes (M00159)
Phosphate acetyltransferase-acetate kinase pathway, acetyl-CoA => acetate (M00579)
Fatty acid biosynthesis, initiation (M00082)
Fatty acid biosynthesis, elongation (M00083)
Pyruvate oxidation, pyruvate => acetyl-CoA (M00307)
Arginine biosynthesis, ornithine => arginine (M00844)
Glycogen degradation, glycogen => glucose-6P (M00855)
Glycogen biosynthesis, glucose-1P => glycogen/starch (M00854)
Pyrimidine deoxyribonucleotide biosynthesis, UDP => dTTP (M00938)
UDP-GlcNAc biosynthesis, prokaryotes, Fru-6P => UDP-GlcNAc (M00909)
Pyridoxal phosphate biosynthesis, R5P + glyceraldehyde-3P + glutamine => pyridoxal-P (M00916)
Thiamine salvage pathway, HMP/HET => TMP (M00899)
UDP-MurNAc biosynthesis, Fru-6P => UDP-MurNAc (M00995)
UDP-D-FucNAc4N biosynthesis, UDP-GlcNAc => UDP-D-FucNAc4N (M01037)

[Related pathways]
Glycolysis / Gluconeogenesis; Citrate cycle (TCA cycle); Pentose phosphate pathway; Pentose and glucuronate interconversions; Fructose and mannose metabolism; Galactose metabolism; Ascorbate and aldarate metabolism; Fatty acid biosynthesis; Oxidative phosphorylation; Arginine biosynthesis; Purine metabolism; Pyrimidine metabolism; Alanine, aspartate and glutamate metabolism; Glycine, serine and threonine metabolism; Monobactam biosynthesis; Cysteine and methionine metabolism; Valine, leucine and isoleucine degradation; Valine, leucine and isoleucine biosynthesis; Lysine biosynthesis; Arginine and proline metabolism; Carbapenem biosynthesis; Benzoate degradation; Phenylalanine, tyrosine and tryptophan biosynthesis; Taurine and hypotaurine metabolism; Selenocompound metabolism; Cyanoamino acid metabolism; D-Amino acid metabolism; Glutathione metabolism; Starch and sucrose metabolism; Other glycan degradation; Amino sugar and nucleotide sugar metabolism; Streptomycin biosynthesis; O-Antigen nucleotide sugar biosynthesis; Exopolysaccharide biosynthesis; Peptidoglycan biosynthesis; Teichoic acid biosynthesis; Glycerolipid metabolism; Inositol phosphate metabolism; Glycerophospholipid metabolism; Sphingolipid metabolism; Pyruvate metabolism; Xylene degradation; Chloroalkane and chloroalkene degradation; Naphthalene degradation; Glyoxylate and dicarboxylate metabolism; Propanoate metabolism; Butanoate metabolism; C5-Branched dibasic acid metabolism; One carbon pool by folate; Methane metabolism; Carbon fixation by Calvin cycle; Other carbon fixation pathways; Thiamine metabolism; Riboflavin metabolism; Vitamin B6 metabolism; Nicotinate and nicotinamide metabolism; Pantothenate and CoA biosynthesis; Biotin metabolism; Lipoic acid metabolism; Folate biosynthesis; Porphyrin metabolism; Terpenoid backbone biosynthesis; Nitrogen metabolism; Sulfur metabolism
